A KEGG organism pathway
Organism: Bifidobacterium scardovii (Prokaryotes > Bacteria > Actinomycetota > Bifidobacterium)
Projected from a reference pathway through KEGG orthologs, so not all of it need apply to this organism.

Reaction sequence 1
(1) Pyruvate => (S)-2-Acetolactate. (S)-2-Acetolactate + CO2 <=> 2 Pyruvate (R00226, EC 2.2.1.6). Catalysed by acetolactate synthase I/II/III large subunit: BBSC_2167, BBSC_2287; acetolactate synthase I/III small subunit: BBSC_2168.
(2) (S)-2-Acetolactate <=> 3-Hydroxy-3-methyl-2-oxobutanoic acid (R05071, EC 1.1.1.86). Catalysed by ketol-acid reductoisomerase: BBSC_0144, BBSC_0146.
(3) 3-Hydroxy-3-methyl-2-oxobutanoic acid => (R)-2,3-Dihydroxy-3-methylbutanoate. (R)-2,3-Dihydroxy-3-methylbutanoate + NADP+ <=> 3-Hydroxy-3-methyl-2-oxobutanoic acid + NADPH + H+ (R04440, EC 1.1.1.86). Catalysed by ketol-acid reductoisomerase: BBSC_0144, BBSC_0146.
- Alternative to steps 2-3: (S)-2-Acetolactate => (R)-2,3-Dihydroxy-3-methylbutanoate. (R)-2,3-Dihydroxy-3-methylbutanoate + NADP+ <=> (S)-2-Acetolactate + NADPH + H+ (R04439, EC 1.1.1.86). Catalysed by ketol-acid reductoisomerase: BBSC_0144, BBSC_0146.
(4) (R)-2,3-Dihydroxy-3-methylbutanoate => 3-Methyl-2-oxobutanoic acid. (R)-2,3-Dihydroxy-3-methylbutanoate <=> 3-Methyl-2-oxobutanoic acid + H2O (R04441, EC 4.2.1.9). Catalysed by dihydroxy-acid dehydratase: BBSC_0819.
(5) 3-Methyl-2-oxobutanoic acid <=> L-Valine. L-Valine + 2-Oxoglutarate <=> 3-Methyl-2-oxobutanoic acid + L-Glutamate (R01214, EC 2.6.1.42). Catalysed by branched-chain amino acid aminotransferase: BBSC_1227.
(6) New starting compound: 2-Oxobutanoate => (S)-2-Aceto-2-hydroxybutanoate. Pyruvate + 2-Oxobutanoate <=> (S)-2-Aceto-2-hydroxybutanoate + CO2 (R08648, EC 2.2.1.6). Catalysed by acetolactate synthase I/II/III large subunit: BBSC_2167, BBSC_2287; acetolactate synthase I/III small subunit: BBSC_2168.
(7) (S)-2-Aceto-2-hydroxybutanoate <=> (R)-3-Hydroxy-3-methyl-2-oxopentanoate (R05069, EC 1.1.1.86). Catalysed by ketol-acid reductoisomerase: BBSC_0144, BBSC_0146.
(8) (R)-3-Hydroxy-3-methyl-2-oxopentanoate => (R)-2,3-Dihydroxy-3-methylpentanoate. (R)-2,3-Dihydroxy-3-methylpentanoate + NADP+ <=> (R)-3-Hydroxy-3-methyl-2-oxopentanoate + NADPH + H+ (R05068, EC 1.1.1.86). Catalysed by ketol-acid reductoisomerase: BBSC_0144, BBSC_0146.
(9) (R)-2,3-Dihydroxy-3-methylpentanoate => (S)-3-Methyl-2-oxopentanoic acid. (R)-2,3-Dihydroxy-3-methylpentanoate <=> (S)-3-Methyl-2-oxopentanoic acid + H2O (R05070, EC 4.2.1.9). Catalysed by dihydroxy-acid dehydratase: BBSC_0819.
(10) (S)-3-Methyl-2-oxopentanoic acid <=> L-Isoleucine. L-Isoleucine + 2-Oxoglutarate <=> (S)-3-Methyl-2-oxopentanoic acid + L-Glutamate (R02199, EC 2.6.1.42). Catalysed by branched-chain amino acid aminotransferase: BBSC_1227.

Reaction sequence 2
(1) L-Aspartate => 4-Phospho-L-aspartate. ATP + L-Aspartate <=> ADP + 4-Phospho-L-aspartate (R00480, EC 2.7.2.4). Catalysed by aspartate kinase: BBSC_2328.
(2) 4-Phospho-L-aspartate => L-Aspartate 4-semialdehyde. L-Aspartate 4-semialdehyde + Orthophosphate + NADP+ <=> 4-Phospho-L-aspartate + NADPH + H+ (R02291, EC 1.2.1.11). Catalysed by aspartate-semialdehyde dehydrogenase: BBSC_2326.
(3) L-Aspartate 4-semialdehyde => (2S,4S)-4-Hydroxy-2,3,4,5-tetrahydrodipicolinate. L-Aspartate 4-semialdehyde + Pyruvate <=> (2S,4S)-4-Hydroxy-2,3,4,5-tetrahydrodipicolinate + H2O (R10147, EC 4.3.3.7). Catalysed by 4-hydroxy-tetrahydrodipicolinate synthase: BBSC_2049, BBSC_2317.
(4) (2S,4S)-4-Hydroxy-2,3,4,5-tetrahydrodipicolinate => 2,3,4,5-Tetrahydrodipicolinate. 2,3,4,5-Tetrahydrodipicolinate + NAD+ + H2O <=> (2S,4S)-4-Hydroxy-2,3,4,5-tetrahydrodipicolinate + NADH + H+ (R04198, EC 1.17.1.8). Catalysed by 4-hydroxy-tetrahydrodipicolinate reductase: BBSC_2050. Alternatively: 2,3,4,5-Tetrahydrodipicolinate + NADP+ + H2O <=> (2S,4S)-4-Hydroxy-2,3,4,5-tetrahydrodipicolinate + NADPH + H+ (R04199, EC 1.17.1.8). Catalysed by 4-hydroxy-tetrahydrodipicolinate reductase: BBSC_2050.
(5) 2,3,4,5-Tetrahydrodipicolinate => N-Succinyl-2-L-amino-6-oxoheptanedioate. Succinyl-CoA + 2,3,4,5-Tetrahydrodipicolinate + H2O <=> CoA + N-Succinyl-2-L-amino-6-oxoheptanedioate (R04365, EC 2.3.1.117). Catalysed by 2,3,4,5-tetrahydropyridine-2,6-dicarboxylate N-succinyltransferase: BBSC_0670.
(6) N-Succinyl-2-L-amino-6-oxoheptanedioate => N-Succinyl-LL-2,6-diaminoheptanedioate. N-Succinyl-LL-2,6-diaminoheptanedioate + 2-Oxoglutarate <=> N-Succinyl-2-L-amino-6-oxoheptanedioate + L-Glutamate (R04475, EC 2.6.1.17). Catalysed by acetylornithine/N-succinyldiaminopimelate aminotransferase: BBSC_1089.
(7) N-Succinyl-LL-2,6-diaminoheptanedioate => LL-2,6-Diaminoheptanedioate. N-Succinyl-LL-2,6-diaminoheptanedioate + H2O <=> Succinate + LL-2,6-Diaminoheptanedioate (R02734, EC 3.5.1.18). Catalysed by succinyl-diaminopimelate desuccinylase: BBSC_0336, BBSC_0357.
(8) LL-2,6-Diaminoheptanedioate <=> meso-2,6-Diaminoheptanedioate (R02735, EC 5.1.1.7). Catalysed by diaminopimelate epimerase: BBSC_0957.
(9) meso-2,6-Diaminoheptanedioate => L-Lysine. meso-2,6-Diaminoheptanedioate <=> L-Lysine + CO2 (R00451, EC 4.1.1.20). Catalysed by diaminopimelate decarboxylase: BBSC_0341.

Reaction sequence 3 (genes listed for only part of it)
(1) L-Aspartate => 4-Phospho-L-aspartate. Reaction R00480 (BBSC_2328), as in step 1 of reaction sequence 2.
(2) 4-Phospho-L-aspartate => L-Aspartate 4-semialdehyde. Reaction R02291 (BBSC_2326), as in step 2 of reaction sequence 2.
(3) L-Aspartate 4-semialdehyde => L-Homoserine. L-Homoserine + NAD+ <=> L-Aspartate 4-semialdehyde + NADH + H+ (R01773, EC 1.1.1.3). Catalysed by homoserine dehydrogenase: BBSC_0344. Alternatively: L-Homoserine + NADP+ <=> L-Aspartate 4-semialdehyde + NADPH + H+ (R01775, EC 1.1.1.3). Catalysed by homoserine dehydrogenase: BBSC_0344.
(4) L-Homoserine => O-Succinyl-L-homoserine. Succinyl-CoA + L-Homoserine <=> CoA + O-Succinyl-L-homoserine (R01777, EC 2.3.1.46). Catalysed by homoserine O-succinyltransferase/O-acetyltransferase: BBSC_0318.
(5) O-Succinyl-L-homoserine => L-Cystathionine. O-Succinyl-L-homoserine + L-Cysteine <=> L-Cystathionine + Succinate (R03260, EC 2.5.1.48). Catalysed by cystathionine gamma-synthase: BBSC_0712.
(6) From the product of step 3: L-Homoserine => O-Phospho-L-homoserine. ATP + L-Homoserine <=> ADP + O-Phospho-L-homoserine (R01771, EC 2.7.1.39). Catalysed by homoserine kinase: BBSC_0345; homoserine kinase type II: BBSC_0607.
(7) O-Phospho-L-homoserine => L-Cystathionine. Reaction R13363. No gene is listed for this step.
(8) L-Cystathionine => L-Homocysteine. L-Cystathionine + H2O <=> L-Homocysteine + Ammonia + Pyruvate (R01286, EC 4.4.1.13). Catalysed by cysteine-S-conjugate beta-lyase: BBSC_0949; cysteine-S-conjugate beta-lyase: BBSC_0897, BBSC_1644.
(9) L-Homocysteine => L-Methionine. 5-Methyltetrahydropteroyltri-L-glutamate + L-Homocysteine <=> Tetrahydropteroyltri-L-glutamate + L-Methionine (R04405, EC 2.1.1.14). Catalysed by 5-methyltetrahydropteroyltriglutamate--homocysteine methyltransferase: BBSC_1258.

Reaction sequence 4
(1) Glycerone phosphate <=> D-Glyceraldehyde 3-phosphate. D-Glyceraldehyde 3-phosphate <=> Glycerone phosphate (R01015, EC 5.3.1.1). Catalysed by triosephosphate isomerase (TIM): BBSC_1344.
(2) D-Glyceraldehyde 3-phosphate <=> 3-Phospho-D-glyceroyl phosphate. D-Glyceraldehyde 3-phosphate + Orthophosphate + NAD+ <=> 3-Phospho-D-glyceroyl phosphate + NADH + H+ (R01061, EC 1.2.1.12). Catalysed by glyceraldehyde 3-phosphate dehydrogenase (phosphorylating): BBSC_1757.
(3) 3-Phospho-D-glyceroyl phosphate <=> 3-Phospho-D-glycerate. ATP + 3-Phospho-D-glycerate <=> ADP + 3-Phospho-D-glyceroyl phosphate (R01512, EC 2.7.2.3). Catalysed by phosphoglycerate kinase: BBSC_1345.
(4) 3-Phospho-D-glycerate <=> 2-Phospho-D-glycerate. 2-Phospho-D-glycerate <=> 3-Phospho-D-glycerate (R01518, EC 5.4.2.11). Catalysed by 2,3-bisphosphoglycerate-dependent phosphoglycerate mutase: BBSC_0592, BBSC_1556.
(5) 2-Phospho-D-glycerate <=> Phosphoenolpyruvate. 2-Phospho-D-glycerate <=> Phosphoenolpyruvate + H2O (R00658, EC 4.2.1.11). Catalysed by enolase 1/2/3: BBSC_1435.
(6) Phosphoenolpyruvate => Pyruvate. ATP + Pyruvate <=> ADP + Phosphoenolpyruvate (R00200, EC 2.7.1.40). Catalysed by pyruvate kinase: BBSC_1400.

Reaction sequence 5
(1) L-Glutamate => N-Acetyl-L-glutamate. Acetyl-CoA + L-Glutamate <=> CoA + N-Acetyl-L-glutamate (R00259, EC 2.3.1.1). Catalysed by glutamate N-acetyltransferase / amino-acid N-acetyltransferase: BBSC_1087.
(2) N-Acetyl-L-glutamate => N-Acetyl-L-glutamate 5-phosphate. ATP + N-Acetyl-L-glutamate <=> ADP + N-Acetyl-L-glutamate 5-phosphate (R02649, EC 2.7.2.8). Catalysed by acetylglutamate kinase: BBSC_1088.
(3) N-Acetyl-L-glutamate 5-phosphate => N-Acetyl-L-glutamate 5-semialdehyde. N-Acetyl-L-glutamate 5-semialdehyde + Orthophosphate + NADP+ <=> N-Acetyl-L-glutamate 5-phosphate + NADPH + H+ (R03443, EC 1.2.1.38). Catalysed by N-acetyl-gamma-glutamyl-phosphate reductase: BBSC_1086.
(4) N-Acetyl-L-glutamate 5-semialdehyde => N-Acetylornithine. N-Acetylornithine + 2-Oxoglutarate <=> N-Acetyl-L-glutamate 5-semialdehyde + L-Glutamate (R02283, EC 2.6.1.11). Catalysed by acetylornithine/N-succinyldiaminopimelate aminotransferase: BBSC_1089.
(5) N-Acetylornithine => L-Ornithine. N-Acetylornithine + L-Glutamate <=> L-Ornithine + N-Acetyl-L-glutamate (R02282, EC 2.3.1.35). Catalysed by glutamate N-acetyltransferase / amino-acid N-acetyltransferase: BBSC_1087.

Reaction sequence 6
(1) D-Fructose 6-phosphate + D-Glyceraldehyde 3-phosphate <=> D-Erythrose 4-phosphate + D-Xylulose 5-phosphate (R01067, EC 2.2.1.1). Catalysed by transketolase: BBSC_1462.
(2) D-Erythrose 4-phosphate + D-Fructose 6-phosphate <=> Sedoheptulose 7-phosphate + D-Glyceraldehyde 3-phosphate. Sedoheptulose 7-phosphate + D-Glyceraldehyde 3-phosphate <=> D-Erythrose 4-phosphate + D-Fructose 6-phosphate (R08575, EC 2.2.1.2). Catalysed by transaldolase: BBSC_1463.
(3) Sedoheptulose 7-phosphate + D-Glyceraldehyde 3-phosphate <=> D-Ribose 5-phosphate + D-Xylulose 5-phosphate (R01641, EC 2.2.1.1). Catalysed by transketolase: BBSC_1462.
(4) D-Xylulose 5-phosphate <=> D-Ribulose 5-phosphate. D-Ribulose 5-phosphate <=> D-Xylulose 5-phosphate (R01529, EC 5.1.3.1). Catalysed by ribulose-phosphate 3-epimerase: BBSC_1331.
(5) D-Ribulose 5-phosphate <=> D-Ribose 5-phosphate. D-Ribose 5-phosphate <=> D-Ribulose 5-phosphate (R01056, EC 5.3.1.6). Catalysed by ribose 5-phosphate isomerase A: BBSC_0567.

Reaction sequence 7
(1) 3-Phospho-D-glycerate <=> 3-Phosphonooxypyruvate. 3-Phospho-D-glycerate + NAD+ <=> 3-Phosphonooxypyruvate + NADH + H+ (R01513, EC 1.1.1.95). Catalysed by D-3-phosphoglycerate dehydrogenase / 2-oxoglutarate reductase: BBSC_1835.
(2) 3-Phosphonooxypyruvate <=> O-Phospho-L-serine. O-Phospho-L-serine + 2-Oxoglutarate <=> 3-Phosphonooxypyruvate + L-Glutamate (R04173, EC 2.6.1.52). Catalysed by phosphoserine aminotransferase: BBSC_0596.
(3) O-Phospho-L-serine => L-Serine. O-Phospho-L-serine + H2O <=> L-Serine + Orthophosphate (R00582, EC 3.1.3.3). Catalysed by phosphoserine phosphatase: BBSC_0974.

Reaction sequence 8
(1) Oxaloacetate + Acetyl-CoA => Citrate. Citrate + CoA <=> Acetyl-CoA + H2O + Oxaloacetate (R00351, EC 2.3.3.1). Catalysed by citrate synthase: BBSC_0669.
(2) Citrate => Isocitrate. Citrate <=> cis-Aconitate + H2O (R01325, EC 4.2.1.3). Catalysed by aconitate hydratase: BBSC_1727. Then: Isocitrate <=> cis-Aconitate + H2O (R01900, EC 4.2.1.3). Catalysed by aconitate hydratase: BBSC_1727. Alternatively: Citrate <=> Isocitrate (R01324, EC 4.2.1.3). Catalysed by aconitate hydratase: BBSC_1727.
(3) Isocitrate => 2-Oxoglutarate. Isocitrate + NADP+ <=> Oxalosuccinate + NADPH + H+ (R01899, EC 1.1.1.42). Catalysed by isocitrate dehydrogenase: BBSC_1537. Then: Oxalosuccinate <=> 2-Oxoglutarate + CO2 (R00268, EC 1.1.1.42). Catalysed by isocitrate dehydrogenase: BBSC_1537. Alternatively: Isocitrate + NADP+ <=> 2-Oxoglutarate + CO2 + NADPH + H+ (R00267, EC 1.1.1.42). Catalysed by isocitrate dehydrogenase: BBSC_1537.

Reaction sequence 9
(1) L-Glutamate => L-Glutamyl 5-phosphate. ATP + L-Glutamate <=> ADP + L-Glutamyl 5-phosphate (R00239, EC 2.7.2.11). Catalysed by glutamate 5-kinase: BBSC_0367.
(2) L-Glutamyl 5-phosphate => L-Glutamate 5-semialdehyde. L-Glutamate 5-semialdehyde + Orthophosphate + NADP+ <=> L-Glutamyl 5-phosphate + NADPH + H+ (R03313, EC 1.2.1.41). Catalysed by glutamate-5-semialdehyde dehydrogenase: BBSC_1671.
(3) L-Glutamate 5-semialdehyde => (S)-1-Pyrroline-5-carboxylate. L-Glutamate 5-semialdehyde <=> (S)-1-Pyrroline-5-carboxylate + H2O (R03314). Non-enzymatic.
(4) (S)-1-Pyrroline-5-carboxylate => L-Proline. L-Proline + NADP+ <=> (S)-1-Pyrroline-5-carboxylate + NADPH + H+ (R01251, EC 1.5.1.2). Catalysed by pyrroline-5-carboxylate reductase: BBSC_1620.

Reaction sequence 10
(1) Carbamoyl phosphate + L-Ornithine => L-Citrulline. Carbamoyl phosphate + L-Ornithine <=> Orthophosphate + L-Citrulline (R01398, EC 2.1.3.3). Catalysed by ornithine carbamoyltransferase: BBSC_1090.
(2) L-Citrulline + L-Aspartate => N-(L-Arginino)succinate. ATP + L-Citrulline + L-Aspartate <=> AMP + Diphosphate + N-(L-Arginino)succinate (R01954, EC 6.3.4.5). Catalysed by argininosuccinate synthase: BBSC_1092.
(3) N-(L-Arginino)succinate => L-Arginine + Fumarate. N-(L-Arginino)succinate <=> Fumarate + L-Arginine (R01086, EC 4.3.2.1). Catalysed by argininosuccinate lyase: BBSC_1095.

Reaction sequence 11 (genes listed for only part of it)
(1) 5-Phospho-alpha-D-ribose 1-diphosphate => 1-(5-Phospho-D-ribosyl)-ATP. 1-(5-Phospho-D-ribosyl)-ATP + Diphosphate <=> ATP + 5-Phospho-alpha-D-ribose 1-diphosphate (R01071, EC 2.4.2.17). Catalysed by ATP phosphoribosyltransferase: BBSC_1329.
(2) 1-(5-Phospho-D-ribosyl)-ATP => Phosphoribosyl-AMP. 1-(5-Phospho-D-ribosyl)-ATP + H2O <=> Phosphoribosyl-AMP + Diphosphate (R04035, EC 3.6.1.31). Catalysed by phosphoribosyl-ATP pyrophosphohydrolase: BBSC_1330.
(3) Phosphoribosyl-AMP => 5-(5-Phospho-D-ribosylaminoformimino)-1-(5-phosphoribosyl)-imidazole-4-carboxamide. Phosphoribosyl-AMP + H2O <=> 5-(5-Phospho-D-ribosylaminoformimino)-1-(5-phosphoribosyl)-imidazole-4-carboxamide (R04037, EC 3.5.4.19). Catalysed by phosphoribosyl-AMP cyclohydrolase: BBSC_1338.
(4) 5-(5-Phospho-D-ribosylaminoformimino)-1-(5-phosphoribosyl)-imidazole-4-carboxamide <=> N-(5'-Phospho-D-1'-ribulosylformimino)-5-amino-1-(5''-phospho-D-ribosyl)-4-imidazolecarboxamide (R04640, EC 5.3.1.16). Catalysed by phosphoribosyl isomerase A: BBSC_1855.
(5) N-(5'-Phospho-D-1'-ribulosylformimino)-5-amino-1-(5''-phospho-D-ribosyl)-4-imidazolecarboxamide => D-erythro-1-(Imidazol-4-yl)glycerol 3-phosphate. N-(5'-Phospho-D-1'-ribulosylformimino)-5-amino-1-(5''-phospho-D-ribosyl)-4-imidazolecarboxamide + L-Glutamine <=> D-erythro-1-(Imidazol-4-yl)glycerol 3-phosphate + 1-(5'-Phosphoribosyl)-5-amino-4-imidazolecarboxamide + L-Glutamate (R04558, EC 4.3.2.10). Catalysed by imidazole glycerol-phosphate synthase subunit HisF: BBSC_1339; imidazole glycerol-phosphate synthase subunit HisH: BBSC_1856.
(6) D-erythro-1-(Imidazol-4-yl)glycerol 3-phosphate => 3-(Imidazol-4-yl)-2-oxopropyl phosphate. D-erythro-1-(Imidazol-4-yl)glycerol 3-phosphate <=> 3-(Imidazol-4-yl)-2-oxopropyl phosphate + H2O (R03457, EC 4.2.1.19). Catalysed by imidazoleglycerol-phosphate dehydratase: BBSC_1858.
(7) 3-(Imidazol-4-yl)-2-oxopropyl phosphate => L-Histidinol phosphate. L-Histidinol phosphate + 2-Oxoglutarate <=> 3-(Imidazol-4-yl)-2-oxopropyl phosphate + L-Glutamate (R03243, EC 2.6.1.9). Catalysed by histidinol-phosphate aminotransferase: BBSC_1859, BBSC_1914, BBSC_2286.
(8) L-Histidinol phosphate => L-Histidinol. Reaction R03013. No gene is listed for this step.
(9) L-Histidinol => L-Histidinal. L-Histidinol + NAD+ <=> L-Histidinal + NADH + H+ (R03012, EC 1.1.1.23). Catalysed by histidinol dehydrogenase: BBSC_1860.
(10) L-Histidinal => L-Histidine. L-Histidinal + H2O + NAD+ <=> L-Histidine + NADH + H+ (R01163, EC 1.1.1.23). Catalysed by histidinol dehydrogenase: BBSC_1860.

Reaction sequence 12 (genes listed for only part of it)
(1) Phosphoenolpyruvate + D-Erythrose 4-phosphate => 2-Dehydro-3-deoxy-D-arabino-heptonate 7-phosphate. Phosphoenolpyruvate + D-Erythrose 4-phosphate + H2O <=> 2-Dehydro-3-deoxy-D-arabino-heptonate 7-phosphate + Orthophosphate (R01826, EC 2.5.1.54). Catalysed by 3-deoxy-7-phosphoheptulonate synthase: BBSC_0460, BBSC_0461.
(2) 2-Dehydro-3-deoxy-D-arabino-heptonate 7-phosphate => 3-Dehydroquinate. 2-Dehydro-3-deoxy-D-arabino-heptonate 7-phosphate <=> 3-Dehydroquinate + Orthophosphate (R03083, EC 4.2.3.4). Catalysed by shikimate kinase / 3-dehydroquinate synthase: BBSC_1196.
(3) 3-Dehydroquinate => 3-Dehydroshikimate. 3-Dehydroquinate <=> 3-Dehydroshikimate + H2O (R03084, EC 4.2.1.10). Catalysed by 3-dehydroquinate dehydratase II: BBSC_1197.
(4) 3-Dehydroshikimate => Shikimate. Reaction R02413. No gene is listed for this step.
(5) Shikimate => Shikimate 3-phosphate. ATP + Shikimate <=> ADP + Shikimate 3-phosphate (R02412, EC 2.7.1.71). Catalysed by shikimate kinase / 3-dehydroquinate synthase: BBSC_1196.
(6) Shikimate 3-phosphate => 5-O-(1-Carboxyvinyl)-3-phosphoshikimate. Phosphoenolpyruvate + Shikimate 3-phosphate <=> Orthophosphate + 5-O-(1-Carboxyvinyl)-3-phosphoshikimate (R03460, EC 2.5.1.19). Catalysed by 3-phosphoshikimate 1-carboxyvinyltransferase: BBSC_1152.
(7) 5-O-(1-Carboxyvinyl)-3-phosphoshikimate => Chorismate. 5-O-(1-Carboxyvinyl)-3-phosphoshikimate <=> Chorismate + Orthophosphate (R01714, EC 4.2.3.5). Catalysed by chorismate synthase: BBSC_1195.

Reaction sequence 13
(1) Chorismate <=> Prephenate (R01715, EC 5.4.99.5). Catalysed by chorismate mutase: BBSC_0297; chorismate mutase / prephenate dehydratase: BBSC_1742.
(2) Prephenate => Phenylpyruvate. Prephenate <=> Phenylpyruvate + H2O + CO2 (R01373, EC 4.2.1.51). Catalysed by chorismate mutase / prephenate dehydratase: BBSC_1742.
(3) Phenylpyruvate => L-Phenylalanine. L-Phenylalanine + 2-Oxoglutarate <=> Phenylpyruvate + L-Glutamate (R00694, EC 2.6.1.1, 2.6.1.9). Catalysed by aspartate aminotransferase: BBSC_0368; histidinol-phosphate aminotransferase: BBSC_1859, BBSC_1914, BBSC_2286; aspartate aminotransferase: BBSC_2196.

Reaction sequence 14
(1) Chorismate => Prephenate. Reaction R01715 (BBSC_0297, BBSC_1742), as in step 1 of reaction sequence 13.
(2) Prephenate => 3-(4-Hydroxyphenyl)pyruvate. Prephenate + NAD+ <=> 3-(4-Hydroxyphenyl)pyruvate + CO2 + NADH + H+ (R01728, EC 1.3.1.12). Catalysed by prephenate dehydrogenase: BBSC_1741.
(3) 3-(4-Hydroxyphenyl)pyruvate => L-Tyrosine. L-Tyrosine + 2-Oxoglutarate <=> 3-(4-Hydroxyphenyl)pyruvate + L-Glutamate (R00734, EC 2.6.1.1, 2.6.1.9). Catalysed by aspartate aminotransferase: BBSC_0368; histidinol-phosphate aminotransferase: BBSC_1859, BBSC_1914, BBSC_2286; aspartate aminotransferase: BBSC_2196.

Reaction sequence 15 (genes listed for only part of it)
(1) Pyruvate => (R)-2-Methylmalate. Reaction R07399. No gene is listed for this step.
(2) (R)-2-Methylmalate => 2-Methylmaleate. (R)-2-Methylmalate <=> 2-Methylmaleate + H2O (R03896, EC 4.2.1.35). Catalysed by 3-isopropylmalate/(R)-2-methylmalate dehydratase large subunit: BBSC_2229; 3-isopropylmalate/(R)-2-methylmalate dehydratase small subunit: BBSC_2228.
(3) 2-Methylmaleate => D-erythro-3-Methylmalate. 2-Methylmaleate + H2O <=> D-erythro-3-Methylmalate (R03898, EC 4.2.1.35). Catalysed by 3-isopropylmalate/(R)-2-methylmalate dehydratase large subunit: BBSC_2229; 3-isopropylmalate/(R)-2-methylmalate dehydratase small subunit: BBSC_2228.
(4) D-erythro-3-Methylmalate => 2-Oxobutanoate. 2-Oxobutanoate + CO2 + NADH + H+ <=> D-erythro-3-Methylmalate + NAD+ (R00994, EC 1.1.1.85). Catalysed by 3-isopropylmalate dehydrogenase: BBSC_2082.

Reaction sequence 16 (genes listed for only part of it)
(1) L-Methionine => S-Adenosyl-L-methionine. Orthophosphate + Diphosphate + S-Adenosyl-L-methionine <=> ATP + L-Methionine + H2O (R00177, EC 2.5.1.6). Catalysed by S-adenosylmethionine synthetase: BBSC_0964.
(2) S-Adenosyl-L-methionine => S-Adenosyl-L-homocysteine. Reaction R10404. No gene is listed for this step.
(3) S-Adenosyl-L-homocysteine => S-Ribosyl-L-homocysteine. S-Adenosyl-L-homocysteine + H2O <=> S-Ribosyl-L-homocysteine + Adenine (R00194, EC 3.2.2.9). Catalysed by adenosylhomocysteine nucleosidase: BBSC_0462, BBSC_0560.
(4) S-Ribosyl-L-homocysteine => L-Homocysteine. S-Ribosyl-L-homocysteine <=> (S)-4,5-Dihydroxypentane-2,3-dione + L-Homocysteine (R01291, EC 4.4.1.21). Catalysed by S-ribosylhomocysteine lyase: BBSC_0714.
(5) L-Homocysteine => L-Cystathionine. Reaction R10305. No gene is listed for this step.
(6) L-Cystathionine => L-Cysteine. Reaction R01001. No gene is listed for this step.

Further reactions
- L-Threonine => 2-Oxobutanoate. L-Threonine <=> 2-Oxobutanoate + Ammonia (R00996, EC 4.3.1.19). Catalysed by threonine dehydratase: BBSC_2516.
- Chorismate => Anthranilate. Chorismate + Ammonia <=> Anthranilate + Pyruvate + H2O (R00985, EC 4.1.3.27). Catalysed by anthranilate synthase component I: BBSC_1337.
- Chorismate => Anthranilate. Chorismate + L-Glutamine <=> Anthranilate + Pyruvate + L-Glutamate (R00986, EC 4.1.3.27). Catalysed by anthranilate synthase component I: BBSC_1337.
- Anthranilate => N-(5-Phospho-D-ribosyl)anthranilate. N-(5-Phospho-D-ribosyl)anthranilate + Diphosphate <=> Anthranilate + 5-Phospho-alpha-D-ribose 1-diphosphate (R01073, EC 2.4.2.18). Catalysed by anthranilate phosphoribosyltransferase: BBSC_1693.
- N-(5-Phospho-D-ribosyl)anthranilate <=> 1-(2-Carboxyphenylamino)-1-deoxy-D-ribulose 5-phosphate (R03509, EC 5.3.1.24). Catalysed by phosphoribosyl isomerase A: BBSC_1855.
- Indoleglycerol phosphate => L-Tryptophan. L-Serine + Indoleglycerol phosphate <=> L-Tryptophan + D-Glyceraldehyde 3-phosphate + H2O (R02722, EC 4.2.1.20). Catalysed by tryptophan synthase alpha chain: BBSC_1333; tryptophan synthase beta chain: BBSC_1334.
- O-Phospho-L-homoserine => L-Threonine. O-Phospho-L-homoserine + H2O <=> L-Threonine + Orthophosphate (R01466, EC 4.2.3.1). Catalysed by threonine synthase: BBSC_1673.
- D-Fructose 1,6-bisphosphate <=> D-Glyceraldehyde 3-phosphate. D-Fructose 1,6-bisphosphate <=> Glycerone phosphate + D-Glyceraldehyde 3-phosphate (R01068, EC 4.1.2.13). Catalysed by fructose-bisphosphate aldolase, class II: BBSC_0136.
- L-Arogenate => L-Phenylalanine. L-Arogenate <=> L-Phenylalanine + H2O + CO2 (R00691, EC 4.2.1.51). Catalysed by chorismate mutase / prephenate dehydratase: BBSC_1742.
- L-Serine + L-Homocysteine => L-Cystathionine. L-Serine + L-Homocysteine <=> L-Cystathionine + H2O (R01290, EC 4.2.1.22). Catalysed by cystathionine beta-synthase: BBSC_0711.
- D-Ribose 5-phosphate => 5-Phospho-alpha-D-ribose 1-diphosphate. ATP + D-Ribose 5-phosphate <=> AMP + 5-Phospho-alpha-D-ribose 1-diphosphate (R01049, EC 2.7.6.1). Catalysed by ribose-phosphate pyrophosphokinase: BBSC_0246, BBSC_1106.
- 3-Methyl-2-oxobutanoic acid => alpha-Isopropylmalate. alpha-Isopropylmalate + CoA <=> Acetyl-CoA + 3-Methyl-2-oxobutanoic acid + H2O (R01213, EC 2.3.3.13). Catalysed by 2-isopropylmalate synthase: BBSC_2312.
- alpha-Isopropylmalate => (2R,3S)-3-Isopropylmalate. (2R,3S)-3-Isopropylmalate <=> alpha-Isopropylmalate (R10170, EC 4.2.1.33). Catalysed by 3-isopropylmalate/(R)-2-methylmalate dehydratase large subunit: BBSC_2229; 3-isopropylmalate/(R)-2-methylmalate dehydratase small subunit: BBSC_2228.
- (2R,3S)-3-Isopropylmalate => 4-Methyl-2-oxopentanoate. (2R,3S)-3-Isopropylmalate + NAD+ <=> 4-Methyl-2-oxopentanoate + CO2 + NADH + H+ (R10052, EC 1.1.1.85). Catalysed by 3-isopropylmalate dehydrogenase: BBSC_2082.
- L-Aspartate <=> Oxaloacetate. L-Aspartate + 2-Oxoglutarate <=> Oxaloacetate + L-Glutamate (R00355, EC 2.6.1.1). Catalysed by aspartate aminotransferase: BBSC_0368; aspartate aminotransferase: BBSC_2196.
- L-Glutamate => L-Glutamine. ATP + L-Glutamate + Ammonia <=> ADP + Orthophosphate + L-Glutamine (R00253, EC 6.3.1.2). Catalysed by glutamine synthetase: BBSC_1072, BBSC_1852.
- L-Glutamine => L-Glutamate. 2 L-Glutamate + NADP+ <=> L-Glutamine + 2-Oxoglutarate + NADPH + H+ (R00114, EC 1.4.1.13). Catalysed by glutamate synthase (NADPH) large chain: BBSC_1234; glutamate synthase (NADPH) small chain: BBSC_1235.
- L-Threonine <=> Glycine. L-Threonine <=> Glycine + Acetaldehyde (R00751, EC 4.1.2.48). Catalysed by threonine aldolase: BBSC_0806.
- L-Serine => Pyruvate. L-Serine <=> Pyruvate + Ammonia (R00220, EC 4.3.1.17, 4.3.1.19). Catalysed by L-serine dehydratase: BBSC_1614; threonine dehydratase: BBSC_2516.
- 2-Oxoglutarate <=> L-Glutamate. L-Alanine + 2-Oxoglutarate <=> Pyruvate + L-Glutamate (R00258, EC 2.6.1.2). Catalysed by alanine-synthesizing transaminase: BBSC_1058, BBSC_1469.
- (S)-1-Pyrroline-5-carboxylate => L-Proline. L-Proline + NAD+ <=> (S)-1-Pyrroline-5-carboxylate + NADH + H+ (R01248, EC 1.5.1.2). Catalysed by pyrroline-5-carboxylate reductase: BBSC_1620.
- L-Histidinol => L-Histidine. L-Histidinol + 2 NAD+ + H2O <=> L-Histidine + 2 NADH + 2 H+ (R01158, EC 1.1.1.23). Catalysed by histidinol dehydrogenase: BBSC_1860.
- L-Leucine <=> 4-Methyl-2-oxopentanoate. L-Leucine + 2-Oxoglutarate <=> 4-Methyl-2-oxopentanoate + L-Glutamate (R01090, EC 2.6.1.42). Catalysed by branched-chain amino acid aminotransferase: BBSC_1227.

Name of this pathway: Biosynthesis of amino acids - Bifidobacterium scardovii
KEGG pathway bsca01230
Class: Pathway map

This map presents a modular architecture of the biosynthesis pathways of twenty amino acids, which may be viewed as consisting of the core part and its extensions. The core part is the KEGG module for conversion of three-carbon compounds from glyceraldehyde-3P to pyruvate, together with the pathways around serine and glycine. This KEGG module is the most conserved one in the KEGG MODULE database and is found in almost all the completely sequenced genomes. The extensions are the pathways containing the reaction modules RM001, RM033, RM032, and RM002 for biosynthesis of branched-chain amino acids (left) and basic amino acids (bottom), and the pathways for biosynthesis of histidine and aromatic amino acids (top right). It is interesting to note that the so-called essential amino acids that cannot be synthesized in human and other organisms generally appear in these extensions. Furthermore, the bottom extension of basic amino acids appears to be most divergent containing multiple pathways for lysine biosynthesis and multiple gene sets for arginine biosynthesis.

Modules complete in this genome
- Valine/isoleucine biosynthesis, pyruvate => valine / 2-oxobutanoate => isoleucine (M00019)
- Serine biosynthesis, glycerate-3P => serine (M00020)
- Ornithine biosynthesis, glutamate => ornithine (M00028)
- Citrate cycle, first carbon oxidation, oxaloacetate => 2-oxoglutarate (M00010)
- Glycolysis, core module involving three-carbon compounds (M00002)
- PRPP biosynthesis, ribose-5P => PRPP (M00005)
- Pentose phosphate pathway, non-oxidative phase, fructose-6P => ribose-5P (M00007)
- Proline biosynthesis, glutamate => proline (M00015)
- Lysine biosynthesis, succinyl-DAP pathway, aspartate => lysine (M00016)
- Methionine biosynthesis, aspartate => homoserine => methionine (M00017)
- Threonine biosynthesis, aspartate => homoserine => threonine (M00018)
- Isoleucine biosynthesis, threonine => 2-oxobutanoate => isoleucine (M00570)
- Leucine biosynthesis, 2-oxoisovalerate => 2-oxoisocaproate (M00432)
- Arginine biosynthesis, ornithine => arginine (M00844)
